# Biosynthesis of cofactors - Methylobacterium oryzae (part 2 of 2)
KEGG pathway mor01240
Organism: Methylobacterium oryzae (Prokaryotes > Bacteria > Alphaproteobacteria > Methylobacterium)
The steps and any description are KEGG's general ones. This genome's genes are matched to them by orthology.

[Riboflavin biosynthesis, plants and bacteria, GTP => riboflavin/FMN/FAD (module M00125, partly present)]
3) 5-Amino-6-(5'-phosphoribosylamino)uracil => 5-Amino-6-(5'-phospho-D-ribitylamino)uracil. 5-Amino-6-(5'-phospho-D-ribitylamino)uracil + NADP+ <=> 5-Amino-6-(5'-phosphoribosylamino)uracil + NADPH + H+ (R03458, EC 1.1.1.193). Catalysed by diaminohydroxyphosphoribosylaminopyrimidine deaminase / 5-amino-6-(5-phosphoribosylamino)uracil reductase: ribD.
4) 5-Amino-6-(5'-phospho-D-ribitylamino)uracil => 5-Amino-6-(1-D-ribitylamino)uracil. Reaction R07280. No gene is listed for this step.
5) New starting compound: D-Ribulose 5-phosphate => L-3,4-Dihydroxybutan-2-one 4-phosphate. D-Ribulose 5-phosphate <=> L-3,4-Dihydroxybutan-2-one 4-phosphate + Formate (R07281, EC 4.1.99.12). Catalysed by 3,4-dihydroxy 2-butanone 4-phosphate synthase / GTP cyclohydrolase II: MOC_3121.
6) 5-Amino-6-(1-D-ribitylamino)uracil + L-3,4-Dihydroxybutan-2-one 4-phosphate => 6,7-Dimethyl-8-(D-ribityl)lumazine. 5-Amino-6-(1-D-ribitylamino)uracil + L-3,4-Dihydroxybutan-2-one 4-phosphate <=> 6,7-Dimethyl-8-(D-ribityl)lumazine + 2 H2O + Orthophosphate (R04457, EC 2.5.1.78). Catalysed by 6,7-dimethyl-8-ribityllumazine synthase: ribH (MOC_4545).
7) 6,7-Dimethyl-8-(D-ribityl)lumazine => Riboflavin. 2 6,7-Dimethyl-8-(D-ribityl)lumazine <=> Riboflavin + 5-Amino-6-(1-D-ribitylamino)uracil (R00066, EC 2.5.1.9). Catalysed by riboflavin synthase: ribE (MOC_4520).
8) Riboflavin => FMN. ATP + Riboflavin <=> ADP + FMN (R00549, EC 2.7.1.26). Catalysed by riboflavin kinase / FMN adenylyltransferase: ribF (MOC_1101).
9) FMN => FAD. ATP + FMN <=> Diphosphate + FAD (R00161, EC 2.7.7.2). Catalysed by riboflavin kinase / FMN adenylyltransferase: ribF.

[Pimeloyl-ACP biosynthesis, BioC-BioH pathway, malonyl-ACP => pimeloyl-ACP (module M00572, partly present)]
1) Malonyl-[acyl-carrier protein] => Malonyl-[acp] methyl ester. Reaction R09543. No gene is listed for this step.
2) Malonyl-[acp] methyl ester => 3-Ketoglutaryl-[acp] methyl ester. Malonyl-[acp] methyl ester + Malonyl-[acyl-carrier protein] <=> 3-Ketoglutaryl-[acp] methyl ester + CO2 + Acyl-carrier protein (R10115, EC 2.3.1.179, 2.3.1.41). Catalysed by 3-oxoacyl-[acyl-carrier-protein] synthase I: MOC_3049; 3-oxoacyl-[acyl-carrier-protein] synthase II: MOC_2305, MOC_3449, MOC_5723.
3) 3-Ketoglutaryl-[acp] methyl ester => 3-Hydroxyglutaryl-[acp] methyl ester. 3-Ketoglutaryl-[acp] methyl ester + NADPH + H+ <=> 3-Hydroxyglutaryl-[acp] methyl ester + NADP+ (R10116, EC 1.1.1.100). Catalysed by 3-oxoacyl-[acyl-carrier protein] reductase: MOC_0518, MOC_0542, MOC_0585, MOC_2118, fabG (MOC_2303), MOC_3218, MOC_3448.
4) 3-Hydroxyglutaryl-[acp] methyl ester => Enoylglutaryl-[acp] methyl ester. 3-Hydroxyglutaryl-[acp] methyl ester <=> Enoylglutaryl-[acp] methyl ester + H2O (R10117, EC 4.2.1.59). Catalysed by 3-hydroxyacyl-[acyl-carrier-protein] dehydratase: MOC_3949, fabZ (MOC_5722).
5) Enoylglutaryl-[acp] methyl ester => Glutaryl-[acp] methyl ester. Enoylglutaryl-[acp] methyl ester + NADPH + H+ <=> Glutaryl-[acp] methyl ester + NADP+ (R10118, EC 1.3.1.10). Catalysed by enoyl-[acyl-carrier protein] reductase I: MOC_3047, MOC_6103.
6) Glutaryl-[acp] methyl ester => 3-Ketopimeloyl-[acp] methyl ester. Glutaryl-[acp] methyl ester + Malonyl-[acyl-carrier protein] <=> 3-Ketopimeloyl-[acp] methyl ester + CO2 + Acyl-carrier protein (R10119, EC 2.3.1.179, 2.3.1.41). Catalysed by 3-oxoacyl-[acyl-carrier-protein] synthase I: MOC_3049; 3-oxoacyl-[acyl-carrier-protein] synthase II: MOC_2305, MOC_3449, MOC_5723.
7) 3-Ketopimeloyl-[acp] methyl ester => 3-Hydroxypimeloyl-[acp] methyl ester. 3-Ketopimeloyl-[acp] methyl ester + NADPH + H+ <=> 3-Hydroxypimeloyl-[acp] methyl ester + NADP+ (R10120, EC 1.1.1.100). Catalysed by 3-oxoacyl-[acyl-carrier protein] reductase: MOC_0518, MOC_0542, MOC_0585, MOC_2118, fabG, MOC_3218, MOC_3448.
8) 3-Hydroxypimeloyl-[acp] methyl ester => Enoylpimeloyl-[acp] methyl ester. 3-Hydroxypimeloyl-[acp] methyl ester <=> Enoylpimeloyl-[acp] methyl ester + H2O (R10121, EC 4.2.1.59). Catalysed by 3-hydroxyacyl-[acyl-carrier-protein] dehydratase: MOC_3949, fabZ.
9) Enoylpimeloyl-[acp] methyl ester => Pimeloyl-[acyl-carrier protein] methyl ester. Enoylpimeloyl-[acp] methyl ester + NADPH + H+ <=> Pimeloyl-[acyl-carrier protein] methyl ester + NADP+ (R10122, EC 1.3.1.10). Catalysed by enoyl-[acyl-carrier protein] reductase I: MOC_3047, MOC_6103.
10) Pimeloyl-[acyl-carrier protein] methyl ester => Pimeloyl-[acyl-carrier protein]. Reaction R09725. No gene is listed for this step.

[De novo pyrimidine biosynthesis, glutamine (+ PRPP) => UMP (module M00051, partly present)]
1) L-Glutamine => Carbamoyl phosphate. 2 ATP + L-Glutamine + HCO3- + H2O <=> 2 ADP + Orthophosphate + L-Glutamate + Carbamoyl phosphate (R00575, EC 6.3.5.5). Catalysed by carbamoyl-phosphate synthase large subunit: MOC_0729; carbamoyl-phosphate synthase small subunit: MOC_0732.
2) Carbamoyl phosphate => N-Carbamoyl-L-aspartate. Carbamoyl phosphate + L-Aspartate <=> Orthophosphate + N-Carbamoyl-L-aspartate (R01397, EC 2.1.3.2). Catalysed by aspartate carbamoyltransferase catalytic subunit: pyrB (MOC_1226).
3) N-Carbamoyl-L-aspartate => (S)-Dihydroorotate. (S)-Dihydroorotate + H2O <=> N-Carbamoyl-L-aspartate (R01993, EC 3.5.2.3). Catalysed by dihydroorotase: MOC_0465, MOC_0628, MOC_3731, MOC_5040, pyrC (MOC_5885).
4) (S)-Dihydroorotate => Orotate. (S)-Dihydroorotate + Quinone <=> Orotate + Hydroquinone (R01868, EC 1.3.5.2). Catalysed by dihydroorotate dehydrogenase: pyrD (MOC_0703).
5) Orotate + 5-Phospho-alpha-D-ribose 1-diphosphate => Orotidine 5'-phosphate. Orotidine 5'-phosphate + Diphosphate <=> Orotate + 5-Phospho-alpha-D-ribose 1-diphosphate (R01870, EC 2.4.2.10). Catalysed by orotate phosphoribosyltransferase: MOC_5884.
6) Orotidine 5'-phosphate => UMP. Orotidine 5'-phosphate <=> UMP + CO2 (R00965, EC 4.1.1.23). Catalysed by orotidine-5'-phosphate decarboxylase: MOC_2156.

[Ubiquinone biosynthesis, prokaryotes, chorismate (+ polyprenyl-PP) => ubiquinol (module M00117, partly present)]
1) Chorismate <=> 4-Hydroxybenzoate. Reaction R01302. No gene is listed for this step.
2) 4-Hydroxybenzoate + all-trans-Polyprenyl diphosphate => 4-Hydroxy-3-polyprenylbenzoate. all-trans-Polyprenyl diphosphate + 4-Hydroxybenzoate <=> 4-Hydroxy-3-polyprenylbenzoate + Diphosphate (R05000, EC 2.5.1.39). Catalysed by 4-hydroxybenzoate polyprenyltransferase: ubiA (MOC_5953).
3) 4-Hydroxy-3-polyprenylbenzoate => 2-Polyprenylphenol. 2-Polyprenylphenol + CO2 <=> 4-Hydroxy-3-polyprenylbenzoate (R04985, EC 4.1.1.98). Catalysed by flavin prenyltransferase: MOC_3632.
4) 2-Polyprenylphenol => 2-Polyprenyl-6-hydroxyphenol. Reaction R08768. No gene is listed for this step.
5) 2-Polyprenyl-6-hydroxyphenol => 2-Polyprenyl-6-methoxyphenol. 2-Polyprenyl-6-hydroxyphenol + S-Adenosyl-L-methionine <=> 2-Polyprenyl-6-methoxyphenol + S-Adenosyl-L-homocysteine (R08769, EC 2.1.1.222). Catalysed by 2-polyprenyl-6-hydroxyphenyl methylase / 3-demethylubiquinone-9 3-methyltransferase: ubiG (MOC_0137).
6) 2-Polyprenyl-6-methoxyphenol => 2-Methoxy-6-all-trans-polyprenyl-1,4-benzoquinol. 2-Polyprenyl-6-methoxyphenol + Oxygen <=> 2-Methoxy-6-all-trans-polyprenyl-1,4-benzoquinol + H2O (R12658, EC 1.14.13.-). Catalysed by 2-octaprenyl-6-methoxyphenol hydroxylase: MOC_2052, MOC_4153.
7) 2-Methoxy-6-all-trans-polyprenyl-1,4-benzoquinol => 5-Methoxy-2-methyl-3-(all-trans-polyprenyl)benzene-1,4-diol. S-Adenosyl-L-methionine + 2-Methoxy-6-all-trans-polyprenyl-1,4-benzoquinol <=> S-Adenosyl-L-homocysteine + 5-Methoxy-2-methyl-3-(all-trans-polyprenyl)benzene-1,4-diol (R09737, EC 2.1.1.201). Catalysed by demethylmenaquinone methyltransferase / 2-methoxy-6-polyprenyl-1,4-benzoquinol methylase: ubiE (MOC_3035).
8) 5-Methoxy-2-methyl-3-(all-trans-polyprenyl)benzene-1,4-diol => 3-Demethylubiquinol. Reaction R12067. No gene is listed for this step.
9) 3-Demethylubiquinol => Ubiquinol. S-Adenosyl-L-methionine + 3-Demethylubiquinol <=> S-Adenosyl-L-homocysteine + Ubiquinol (R12657, EC 2.1.1.64). Catalysed by 2-polyprenyl-6-hydroxyphenyl methylase / 3-demethylubiquinone-9 3-methyltransferase: ubiG.

[Thiamine biosynthesis, prokaryotes, AIR (+ DXP/glycine) => TMP/TPP (module M00895, partly present)]
1) Sulfur-carrier protein => Adenylyl-[sulfur-carrier protein]. Reaction R07459. No gene is listed for this step.
2) Adenylyl-[sulfur-carrier protein] => Thiocarboxy-[sulfur-carrier protein]. Reaction R07461. No gene is listed for this step.
3) New starting compound: Glycine => Iminoglycine. Glycine + Oxygen <=> Iminoglycine + Hydrogen peroxide (R07463, EC 1.4.3.19). Catalysed by glycine oxidase: thiO (MOC_0739).
4) 1-Deoxy-D-xylulose 5-phosphate + Iminoglycine + Thiocarboxy-[sulfur-carrier protein] => 2-[(2R,5Z)-2-Carboxy-4-methylthiazol-5(2H)-ylidene]ethyl phosphate. 1-Deoxy-D-xylulose 5-phosphate + Iminoglycine + Thiocarboxy-[sulfur-carrier protein] <=> 2-[(2R,5Z)-2-Carboxy-4-methylthiazol-5(2H)-ylidene]ethyl phosphate + Sulfur-carrier protein + 2 H2O (R10247, EC 2.8.1.10). Catalysed by thiazole synthase: thiG (MOC_0741).
5) 2-[(2R,5Z)-2-Carboxy-4-methylthiazol-5(2H)-ylidene]ethyl phosphate => 2-(2-Carboxy-4-methylthiazol-5-yl)ethyl phosphate. Reaction R09977. No gene is listed for this step.
6) New starting compound: Aminoimidazole ribotide => 4-Amino-2-methyl-5-(phosphooxymethyl)pyrimidine. Aminoimidazole ribotide + S-Adenosyl-L-methionine <=> 4-Amino-2-methyl-5-(phosphooxymethyl)pyrimidine + 5'-Deoxyadenosine + L-Methionine + Formate + CO (R03472, EC 4.1.99.17). Catalysed by phosphomethylpyrimidine synthase: thiC (MOC_3568).
7) 4-Amino-2-methyl-5-(phosphooxymethyl)pyrimidine => 4-Amino-5-hydroxymethyl-2-methylpyrimidine diphosphate. ATP + 4-Amino-2-methyl-5-(phosphooxymethyl)pyrimidine <=> ADP + 4-Amino-5-hydroxymethyl-2-methylpyrimidine diphosphate (R04509, EC 2.7.4.7). Catalysed by hydroxymethylpyrimidine/phosphomethylpyrimidine kinase: MOC_2369.
8) 4-Amino-5-hydroxymethyl-2-methylpyrimidine diphosphate + 2-(2-Carboxy-4-methylthiazol-5-yl)ethyl phosphate => Thiamin monophosphate. 4-Amino-5-hydroxymethyl-2-methylpyrimidine diphosphate + 2-(2-Carboxy-4-methylthiazol-5-yl)ethyl phosphate <=> Thiamin monophosphate + Diphosphate + CO2 (R10712, EC 2.5.1.3). Catalysed by thiamine-phosphate pyrophosphorylase: MOC_0161, MOC_0742, MOC_2370.
9) Thiamin monophosphate => Thiamin diphosphate. ATP + Thiamin monophosphate <=> ADP + Thiamin diphosphate (R00617, EC 2.7.4.16). Catalysed by thiamine-monophosphate kinase: thiL (MOC_4543).

[Pyridoxal phosphate biosynthesis, erythrose-4P => pyridoxal-P (module M00124, partly present)]
1) D-Erythrose 4-phosphate <=> 4-Phospho-D-erythronate. Reaction R01825. No gene is listed for this step.
2) 4-Phospho-D-erythronate <=> 2-Oxo-3-hydroxy-4-phosphobutanoate. Reaction R04210. No gene is listed for this step.
3) 2-Oxo-3-hydroxy-4-phosphobutanoate <=> O-Phospho-4-hydroxy-L-threonine. O-Phospho-4-hydroxy-L-threonine + 2-Oxoglutarate <=> 2-Oxo-3-hydroxy-4-phosphobutanoate + L-Glutamate (R05085, EC 2.6.1.52). Catalysed by phosphoserine aminotransferase: MOC_4148.
4) O-Phospho-4-hydroxy-L-threonine => 2-Amino-3-oxo-4-phosphonooxybutyrate. O-Phospho-4-hydroxy-L-threonine + NAD+ <=> 2-Amino-3-oxo-4-phosphonooxybutyrate + NADH + H+ (R05681, EC 1.1.1.262). Catalysed by 4-hydroxythreonine-4-phosphate dehydrogenase: pdxA (MOC_0709).
5) 2-Amino-3-oxo-4-phosphonooxybutyrate => 3-Amino-2-oxopropyl phosphate. 2-Amino-3-oxo-4-phosphonooxybutyrate <=> 3-Amino-2-oxopropyl phosphate + CO2 (R07406, EC 1.1.1.262). Catalysed by 4-hydroxythreonine-4-phosphate dehydrogenase: pdxA.
6) 3-Amino-2-oxopropyl phosphate => Pyridoxine phosphate. 3-Amino-2-oxopropyl phosphate + 1-Deoxy-D-xylulose 5-phosphate <=> Pyridoxine phosphate + Orthophosphate + 2 H2O (R05838, EC 2.6.99.2). Catalysed by pyridoxine 5-phosphate synthase: pdxJ (MOC_3970).
7) Pyridoxine phosphate => Pyridoxal phosphate. Pyridoxine phosphate + Oxygen <=> Hydrogen peroxide + Pyridoxal phosphate (R00278, EC 1.4.3.5). Catalysed by pyridoxamine 5'-phosphate oxidase: MOC_2570, pdxH (MOC_4506).

[Pantothenate biosynthesis, valine/L-aspartate => pantothenate (module M00119, partly present)]
1) L-Valine <=> 3-Methyl-2-oxobutanoic acid. L-Valine + 2-Oxoglutarate <=> 3-Methyl-2-oxobutanoic acid + L-Glutamate (R01214, EC 2.6.1.42). Catalysed by branched-chain amino acid aminotransferase: ilvE (MOC_6170).
2) 3-Methyl-2-oxobutanoic acid => 2-Dehydropantoate. 5,10-Methylenetetrahydrofolate + 3-Methyl-2-oxobutanoic acid + H2O <=> Tetrahydrofolate + 2-Dehydropantoate (R01226, EC 2.1.2.11). Catalysed by 3-methyl-2-oxobutanoate hydroxymethyltransferase: panB (MOC_2373).
3) 2-Dehydropantoate => (R)-Pantoate. (R)-Pantoate + NADP+ <=> 2-Dehydropantoate + NADPH + H+ (R02472, EC 1.1.1.169). Catalysed by 2-dehydropantoate 2-reductase: MOC_0086, MOC_4091.
4) New starting compound: L-Aspartate => beta-Alanine. Reaction R00489. No gene is listed for this step.
5) (R)-Pantoate + beta-Alanine => Pantothenate. ATP + (R)-Pantoate + beta-Alanine <=> AMP + Diphosphate + Pantothenate (R02473, EC 6.3.2.1). Catalysed by pantoate--beta-alanine ligase: panC (MOC_4789).

[Methanofuran biosynthesis (module M00935, partly present)]
1) D-Glyceraldehyde 3-phosphate => (5-Formylfuran-3-yl)methyl phosphate. (5-Formylfuran-3-yl)methyl phosphate + Orthophosphate + 2 H2O <=> 2 D-Glyceraldehyde 3-phosphate (R10935, EC 4.2.3.153). Catalysed by (5-formylfuran-3-yl)methyl phosphate synthase: MOC_3090.
2) (5-Formylfuran-3-yl)methyl phosphate => [5-(Aminomethyl)furan-3-yl]methyl phosphate. Reaction R11038. No gene is listed for this step.
3) [5-(Aminomethyl)furan-3-yl]methyl phosphate => [5-(Aminomethyl)furan-3-yl]methyl diphosphate. [5-(Aminomethyl)furan-3-yl]methyl phosphate + ATP <=> [5-(Aminomethyl)furan-3-yl]methyl diphosphate + ADP (R11039, EC 2.7.4.31). Catalysed by 5-(aminomethyl)-3-furanmethanol phosphate kinase: MOC_3091.
4) New starting compound: L-Tyrosine => Tyramine. Reaction R00736. No gene is listed for this step.
5) Tyramine => gamma-Glutamyltyramine. Reaction R10902. No gene is listed for this step.
6) [5-(Aminomethyl)furan-3-yl]methyl diphosphate + gamma-Glutamyltyramine => (4-{4-[2-(gamma-L-Glutamylamino)ethyl]phenoxymethyl}furan-2-yl)methanamine. [5-(Aminomethyl)furan-3-yl]methyl diphosphate + gamma-Glutamyltyramine <=> (4-{4-[2-(gamma-L-Glutamylamino)ethyl]phenoxymethyl}furan-2-yl)methanamine + Diphosphate (R11040, EC 2.5.1.131). Catalysed by (4-(4-[2-(gamma-L-glutamylamino)ethyl]phenoxymethyl)furan-2-yl)methanamine synthase: MOC_1181.

[Further reactions]
* Demethylmenaquinol => Menaquinol. Demethylmenaquinol + S-Adenosyl-L-methionine <=> Menaquinol + S-Adenosyl-L-homocysteine (R09736, EC 2.1.1.163). Catalysed by demethylmenaquinone methyltransferase / 2-methoxy-6-polyprenyl-1,4-benzoquinol methylase: ubiE.
* Coproporphyrin III => Fe-coproporphyrin III. Fe-coproporphyrin III + 2 H+ <=> Coproporphyrin III + Fe2+ (R11329, EC 4.99.1.9). Catalysed by protoporphyrin/coproporphyrin ferrochelatase: hemH.
* L-Formylkynurenine => L-Kynurenine. L-Formylkynurenine + H2O <=> Formate + L-Kynurenine (R01959, EC 3.5.1.9). Catalysed by arylformamidase: MOC_1928, MOC_3732.
* Glycine => 5-Aminolevulinate. Succinyl-CoA + Glycine <=> 5-Aminolevulinate + CoA + CO2 (R00830, EC 2.3.1.37). Catalysed by 5-aminolevulinate synthase: MOC_2240, MOC_4021.
* Sirohydrochlorin => Siroheme. Siroheme + 2 H+ <=> Fe2+ + Sirohydrochlorin (R02864, EC 4.99.1.4). Catalysed by uroporphyrin-III C-methyltransferase / precorrin-2 dehydrogenase / sirohydrochlorin ferrochelatase: MOC_2718.
* D-Glucose 1-phosphate => UDP-glucose. UTP + D-Glucose 1-phosphate <=> Diphosphate + UDP-glucose (R00289, EC 2.7.7.9). Catalysed by UTP--glucose-1-phosphate uridylyltransferase: galU (MOC_0040).
* UDP-glucose => UDP-glucuronate. UDP-glucose + H2O + 2 NAD+ <=> UDP-glucuronate + 2 NADH + 2 H+ (R00286, EC 1.1.1.22). Catalysed by UDPglucose 6-dehydrogenase: MOC_1168.
* L-Gulonate => L-Gulono-1,4-lactone. L-Gulono-1,4-lactone + H2O <=> L-Gulonate (R02933, EC 3.1.1.17). Catalysed by gluconolactonase: MOC_0760, MOC_2521, MOC_5990, MOC_6015.
* 3-Aminopropanal => beta-Alanine. 3-Aminopropanal + NAD+ + H2O <=> beta-Alanine + NADH + H+ (R00904, EC 1.2.1.3). Catalysed by aldehyde dehydrogenase (NAD+): MOC_5534.
* 8-Amino-7-(carboxyamino)nonanoate => Dethiobiotin. 8-Amino-7-(carboxyamino)nonanoate + ATP <=> Dethiobiotin + ADP + Orthophosphate (R12934, EC 6.3.3.3). Catalysed by dethiobiotin synthetase: bioD.
* Chorismate => 4-Amino-4-deoxychorismate. Chorismate + L-Glutamine <=> 4-Amino-4-deoxychorismate + L-Glutamate (R01716, EC 2.6.1.85). Catalysed by para-aminobenzoate synthetase component II: MOC_2030; para-aminobenzoate synthetase component I: pabB (MOC_2031).
* Phylloquinone => Phylloquinol. Phylloquinone + NADH + H+ <=> Phylloquinol + NAD+ (R03816, EC 1.6.5.2). Catalysed by NAD(P)H dehydrogenase (quinone): MOC_4376.
* Heme => Heme O. Heme + H2O + trans,trans-Farnesyl diphosphate <=> Heme O + Diphosphate (R07411, EC 2.5.1.141). Catalysed by heme o synthase: cyoE (MOC_0030).
* Heme O => Heme A. Heme O + H2O + 2 Acceptor <=> Heme A + 2 Reduced acceptor (R07412, EC 1.17.99.9). Catalysed by heme a synthase: MOC_3076.
* GTP => 7,8-Dihydroneopterin 3'-triphosphate. GTP + H2O <=> 7,8-Dihydroneopterin 3'-triphosphate + Formate (R00424, EC 3.5.4.16). Catalysed by GTP cyclohydrolase IA: folE.
* 7,8-Dihydroneopterin 3'-triphosphate => 6-Pyruvoyltetrahydropterin. 7,8-Dihydroneopterin 3'-triphosphate <=> 6-Pyruvoyltetrahydropterin + Triphosphate (R04286, EC 4.2.3.12). Catalysed by 6-pyruvoyltetrahydropterin/6-carboxytetrahydropterin synthase: queD (MOC_2379).
* 4-Methyl-5-(2-phosphooxyethyl)thiazole + 4-Amino-5-hydroxymethyl-2-methylpyrimidine diphosphate => Thiamin monophosphate. 4-Amino-5-hydroxymethyl-2-methylpyrimidine diphosphate + 4-Methyl-5-(2-phosphooxyethyl)thiazole <=> Diphosphate + Thiamin monophosphate (R03223, EC 2.5.1.3). Catalysed by thiamine-phosphate pyrophosphorylase: MOC_0161, MOC_0742, MOC_2370.
* Menaquinone => Menaquinol. Menaquinone + H+ + NADH <=> Menaquinol + NAD+ (R02964, EC 1.6.5.2). Catalysed by NAD(P)H dehydrogenase (quinone): MOC_4376.
* NAD+ => NADP+. ATP + NAD+ <=> ADP + NADP+ (R00104, EC 2.7.1.23). Catalysed by NAD+ kinase: MOC_5728.
* Dihydrofolate <=> Folate. Dihydrofolate + NAD+ <=> Folate + NADH + H+ (R02235, EC 1.5.1.3). Catalysed by dihydrofolate reductase: MOC_5184.
* Folate => Tetrahydrofolate. Tetrahydrofolate + 2 NAD+ <=> Folate + 2 NADH + 2 H+ (R00937, EC 1.5.1.3). Catalysed by dihydrofolate reductase: MOC_5184.
* Tetrahydrofolate <=> THF-L-glutamate. ATP + Tetrahydrofolate + L-Glutamate <=> ADP + Orthophosphate + THF-L-glutamate (R00942, EC 6.3.2.17). Catalysed by dihydrofolate synthase / folylpolyglutamate synthase: MOC_3887.
* Folate => Tetrahydrofolate. Tetrahydrofolate + 2 NADP+ <=> Folate + 2 NADPH + 2 H+ (R00940, EC 1.5.1.3). Catalysed by dihydrofolate reductase: MOC_5184.
* Dihydrofolate <=> Folate. Dihydrofolate + NADP+ <=> Folate + NADPH + H+ (R02236, EC 1.5.1.3). Catalysed by dihydrofolate reductase: MOC_5184.
* UDP-glucuronate <=> UDP-D-galacturonate (R01385, EC 5.1.3.6). Catalysed by UDP-glucuronate 4-epimerase: MOC_0841.
* Thiamine => 5-(2-Hydroxyethyl)-4-methylthiazole + 4-Amino-5-hydroxymethyl-2-methylpyrimidine. Thiamine + H2O <=> 4-Amino-5-hydroxymethyl-2-methylpyrimidine + 5-(2-Hydroxyethyl)-4-methylthiazole + H+ (R02133, EC 3.5.99.2). Catalysed by thiaminase (transcriptional activator TenA): MOC_3900.
* 4-Amino-5-hydroxymethyl-2-methylpyrimidine => 4-Amino-2-methyl-5-(phosphooxymethyl)pyrimidine. ATP + 4-Amino-5-hydroxymethyl-2-methylpyrimidine <=> ADP + 4-Amino-2-methyl-5-(phosphooxymethyl)pyrimidine (R03471, EC 2.7.1.49). Catalysed by hydroxymethylpyrimidine/phosphomethylpyrimidine kinase: MOC_2369.
* Enzyme N6-(dihydrolipoyl)lysine <=> Enzyme N6-(lipoyl)lysine. Enzyme N6-(dihydrolipoyl)lysine + NAD+ <=> Enzyme N6-(lipoyl)lysine + NADH + H+ (R07618, EC 1.8.1.4). Catalysed by dihydrolipoyl dehydrogenase: MOC_1140, lpdA (MOC_1210), MOC_4250, MOC_6193.
* Pyridoxal <=> Pyridoxal phosphate. ATP + Pyridoxal <=> ADP + Pyridoxal phosphate (R00174, EC 2.7.1.35). Catalysed by pyridoxine kinase: MOC_1370.
* L-Methionine => S-Adenosyl-L-methionine. Orthophosphate + Diphosphate + S-Adenosyl-L-methionine <=> ATP + L-Methionine + H2O (R00177, EC 2.5.1.6). Catalysed by S-adenosylmethionine synthetase: metK (MOC_5152).
* Nicotinamide => Nicotinate. Nicotinamide + H2O <=> Nicotinate + Ammonia (R01268, EC 3.5.1.19). Catalysed by nicotinamidase/pyrazinamidase: MOC_2036.
* Nicotinate => Nicotinate D-ribonucleotide. Nicotinate D-ribonucleotide + Diphosphate + ADP + Orthophosphate <=> Nicotinate + 5-Phospho-alpha-D-ribose 1-diphosphate + ATP + H2O + H+ (R01724, EC 6.3.4.21). Catalysed by nicotinate phosphoribosyltransferase: MOC_2546.
* Cob(I)alamin => Cobamide coenzyme. ATP + Cob(I)alamin <=> Triphosphate + Cobamide coenzyme (R01492, EC 2.5.1.17). Catalysed by cob(I)alamin adenosyltransferase: MOC_3328; cob(I)alamin adenosyltransferase: cobO.
* Pyridoxine <=> Pyridoxine phosphate. ATP + Pyridoxine <=> ADP + Pyridoxine phosphate (R01909, EC 2.7.1.35). Catalysed by pyridoxine kinase: MOC_1370.
* 7,8-Dihydromethanopterin => 5,6,7,8-Tetrahydromethanopterin. 5,6,7,8-Tetrahydromethanopterin + NADP+ <=> 7,8-Dihydromethanopterin + H+ + NADPH (R03388, EC 1.5.1.47). Catalysed by dihydromethanopterin reductase: MOC_4443.
* 5,6,7,8-Tetrahydromethanopterin => Tetrahydrosarcinapterin. ATP + 5,6,7,8-Tetrahydromethanopterin + L-Glutamate <=> ADP + Orthophosphate + Tetrahydrosarcinapterin (R09594, EC 6.3.2.33). Catalysed by tetrahydromethanopterin:alpha-L-glutamate ligase: MOC_0686.
* L-Cysteine => [Enzyme]-S-sulfanylcysteine. [Enzyme]-cysteine + L-Cysteine <=> [Enzyme]-S-sulfanylcysteine + L-Alanine (R07460, EC 2.8.1.7). Catalysed by cysteine desulfurase: MOC_0872.
* Reduced FMN => Dimethylbenzimidazole. Reduced FMN + Oxygen <=> Dimethylbenzimidazole + D-Erythrose 4-phosphate + H2O (R09083, EC 1.13.11.79). Catalysed by 5,6-dimethylbenzimidazole synthase: bliB (MOC_1239).
* 7,8-Dihydrobiopterin => Tetrahydrobiopterin. Tetrahydrobiopterin + NADP+ <=> 7,8-Dihydrobiopterin + NADPH + H+ (R11765, EC 1.5.1.3). Catalysed by dihydrofolate reductase: MOC_5184.
* THF-polyglutamate <=> THF-polyglutamate. ATP + THF-polyglutamate(n) + L-Glutamate <=> ADP + Orthophosphate + THF-polyglutamate(n+1) (R04241, EC 6.3.2.17). Catalysed by dihydrofolate synthase / folylpolyglutamate synthase: MOC_3887.

[Modules complete in this genome]
* Tetrahydrofolate biosynthesis, GTP => THF (M00126)
* Adenine ribonucleotide biosynthesis, IMP => ADP,ATP (M00049)
* Pyrimidine ribonucleotide biosynthesis, UMP => UDP/UTP,CDP/CTP (M00052)
* C1-unit interconversion, prokaryotes (M00140)
* NAD biosynthesis, aspartate => quinolinate => NAD (M00115)
* Glutathione biosynthesis, glutamate => glutathione (M00118)
* Coenzyme A biosynthesis, pantothenate => CoA (M00120)
* Biotin biosynthesis, pimeloyl-ACP/CoA => biotin (M00123)
* Lipoic acid biosynthesis, plants and bacteria, octanoyl-ACP => dihydrolipoyl-E2/H (M00881)
* Molybdenum cofactor biosynthesis, GTP => molybdenum cofactor (M00880)
